Model Exported from COBRA Toolbox (emilpaulitz/PCM): MetaCyc:uracil degradation I (reductive)
Organism: an organism or community that the file does not name
5 reactions and 1 gene.

reaction | equation | compartment | EC | gene rule | PMID
R00905: 3-ureidopropanoate amidohydrolase | H2O, water + H+, proton + 3-Ureidopropionate + 0.447453 prot_standard -> beta-Alanine + CO2, carbon dioxide + Ammonia | chloroplast | 3.5.1.6 | - | -
R00978: 5,6-Dihydrouracil:NADP+ oxidoreductase | NADP+ + 5,6-Dihydrouracil + 32.5326 prot_Q9LVI9 -> NADPH + H+, proton + Uracil | chloroplast | 1.3.1.2 | At3g17810 | -
R00978_REV: 5,6-Dihydrouracil:NADP+ oxidoreductase (reversible) | NADPH + H+, proton + Uracil + 8.13316 prot_Q9LVI9 -> NADP+ + 5,6-Dihydrouracil | chloroplast | 1.3.1.2 | At3g17810 | -
R02269: 5,6-dihydrouracil amidohydrolase | H2O, water + 5,6-Dihydrouracil + 0.447453 prot_standard -> 3-Ureidopropionate | chloroplast | 3.5.2.2 | - | -
R02269_REV: 5,6-dihydrouracil amidohydrolase (reversible) | 3-Ureidopropionate + 0.447453 prot_standard -> H2O, water + 5,6-Dihydrouracil | chloroplast | 3.5.2.2 | - | -